Path2Models BMID000000140313: Glyoxylate and dicarboxylate metabolism
Organism: Streptomyces bingchenggensis (strain BCW-1)
40 reactions and 95 genes.
The model assigns no subsystems; reactions are grouped by the KEGG pathway of their KEGG reaction, so a group may be only a fragment of its pathway. Arrows are two-way because the pipeline did not curate directions.

1. isocitrate hydro-lyase (cis-aconitate-forming) (MNXR30609_i), EC 4.2.1.3
   H2O + cis-aconitate(3-) <-> isocitrate(3-)  (intracellular)
   Genes: SBI_03189

2. citrate hydro-lyase (cis-aconitate-forming) (MNXR443_i), EC 4.2.1.3, 4.2.1.4
   H2O + cis-aconitate(3-) <-> citrate  (intracellular)
   Genes: SBI_03189 or MetaCyc_GHKA_3202_MONOMER

3. acetyl-CoA:oxaloacetate C-acetyltransferase (thioester-hydrolysing) (MNXR1298_i), EC 2.3.3.1, 2.3.3.3, 4.1.3.7
   H2O + acetyl-CoA(4-) + oxaloacetate <-> H(+) + CoA + citrate  (intracellular)
   Genes: SBI_04868 or SBI_07003 or SBI_00756 or SBI_02112 or SBI_09084 or MetaCyc_GHKA_4897_MONOMER or MetaCyc_GHKA_7072_MONOMER

4. Acetyl-CoA:acetyl-CoA C-acetyltransferase (MNXR341_i), EC 2.3.1.16, 2.3.1.9
   CoA + acetoacetyl-CoA(4-) <-> 2 acetyl-CoA(4-)  (intracellular)
   Genes: SBI_01085 or SBI_01735 or SBI_02643 or SBI_03753 or SBI_04550 or SBI_07561 or SBI_09838

5. acetyl-CoA:glyoxylate C-acetyltransferase (thioester-hydrolysing, carboxymethyl-forming) (MNXR3388_i), EC 2.3.3.9, 4.1.3.2
   H2O + acetyl-CoA(4-) + glyoxylate <-> H(+) + CoA + (S)-malate  (intracellular)
   Genes: SBI_02941 or MetaCyc_GHKA_2954_MONOMER

6. (S)-malate:NAD+ oxidoreductase (MNXR3464_i), EC 1.1.1.299, 1.1.1.37, 1.1.1.38
   H(+) + NADH(2-) + oxaloacetate <-> NAD(+) + (S)-malate  (intracellular)
   Genes: SBI_04749 or MetaCyc_GHKA_3947_MONOMER or MetaCyc_GHKA_6622_MONOMER

7. (S)-Malate:CoA ligase (ADP-forming) (MNXR9750_i), EC 6.2.1.9
   CoA + ATP + (S)-malate <-> (S)-malyl-CoA + ADP + phosphate  (intracellular)

8. (3S)-3-carboxy-3-hydroxypropanoyl-CoA glyoxylate-lyase (acetyl-CoA-forming) (MNXR7109_i), EC 4.1.3.24
   acetyl-CoA(4-) + glyoxylate <-> (S)-malyl-CoA  (intracellular)

9. Formate:NAD+ oxidoreductase (MNXR2200_i), EC 1.2.1.2
   formate + NAD(+) <-> NADH(2-) + CO(2)  (intracellular)
   Genes: SBI_02725 or SBI_08393 or MetaCyc_GHKA_8059_MONOMER

10. Oxalate carboxy-lyase (MNXR3998_i), EC 4.1.1.2
   H(+) + oxalate(2-) <-> CO(2) + formate  (intracellular)
   Genes: SBI_08434

11. glyoxylate carboxy-lyase (dimerizing; tartronate-semialdehyde-forming) (MNXR2736_i), EC 4.1.1.47
   H(+) + 2 glyoxylate <-> CO(2) + 2-hydroxy-3-oxopropanoate  (intracellular)
   Genes: SBI_00742 or MetaCyc_GHKA_743_MONOMER

12. hydroxypyruvate aldose-ketose-isomerase (MNXR3014_i), EC 5.3.1.22
   3-hydroxypyruvate <-> 2-hydroxy-3-oxopropanoate  (intracellular)
   Genes: SBI_00740 or SBI_09208 or MetaCyc_GHKA_741_MONOMER or MetaCyc_GHKA_9290_MONOMER

13. (R)-Glycerate:NAD+ oxidoreductase (MNXR5147_i), EC 1.1.1.-, 1.1.1.60
   H(+) + NADH(2-) + 2-hydroxy-3-oxopropanoate <-> D-glycerate + NAD(+)  (intracellular)
   Genes: SBI_00741 or MetaCyc_GHKA_742_MONOMER

14. ATP:(R)-glycerate 3-phosphotransferase (MNXR2756_i), EC 2.7.1.31
   H(+) + 3-phospho-D-glycerate + ADP <-> D-glycerate + ATP  (intracellular)
   Genes: SBI_01819 or SBI_02842 or MetaCyc_GHKA_1820_MONOMER or MetaCyc_GHKA_2855_MONOMER

15. (R)-Glycerate:NADP+ oxidoreductase (MNXR6034_i), EC 1.1.1.60
   H(+) + 2-hydroxy-3-oxopropanoate + NADPH <-> D-glycerate + NADP(+)  (intracellular)
   Genes: SBI_00741

16. D-Glycerate:NAD+ 2-oxidoreductase (MNXR2769_i), EC 1.1.1.26, 1.1.1.29, 1.1.1.79, 1.1.1.81
   H(+) + NADH(2-) + 3-hydroxypyruvate <-> D-glycerate + NAD(+)  (intracellular)
   Genes: MetaCyc_GHKA_9859_MONOMER

17. D-Glycerate:NADP+ 2-oxidoreductase (MNXR3016_i), EC 1.1.1.79, 1.1.1.81, 1.1.1.92
   H(+) + 3-hydroxypyruvate + NADPH <-> D-glycerate + NADP(+)  (intracellular)

18. ethylmalonyl-CoA:NADP+ oxidoreductase (decarboxylating) (MNXR9230_i), EC 1.3.1.85
   CO(2) + crotonoyl-CoA(4-) + NADPH <-> (2S)-ethylmalonyl-CoA + NADP(+)  (intracellular)
   Genes: SBI_01373 or SBI_02836

19. (2S)-ethylmalonyl-CoA epimerase (MNXR61288_i), EC 5.1.99.1
   (2S)-ethylmalonyl-CoA <-> (S)-ethylmalonyl-CoA  (intracellular)
   Genes: SBI_03754

20. Glyoxylate:NADP+ oxidoreductase (CoA-oxalylating) (MNXR5790_i), EC 1.2.1.17
   H(+) + NADPH + oxalyl-CoA(5-) <-> CoA + NADP(+) + glyoxylate  (intracellular)

21. 4-hydroxy-2-oxoglutarate glyoxylate-lyase (pyruvate-forming) (MNXR1487_i), EC 4.1.1.3, 4.1.2.14, 4.1.3.16
   pyruvate + glyoxylate <-> 4-hydroxy-2-oxoglutarate(2-)  (intracellular)
   Genes: SBI_00451 or SBI_01320 or SBI_02925 or SBI_07625

22. L-Serine:glyoxylate aminotransferase (MNXR5465_i), EC 2.6.1.45
   L-serine + glyoxylate <-> glycine + 3-hydroxypyruvate  (intracellular)
   Genes: SBI_01554 or SBI_03616 or SBI_03786 or SBI_04724

23. 5,10-Methylenetetrahydrofolate:glycine hydroxymethyltransferase (MNXR2619_i), EC 2.1.2.1
   (6R)-5,10-methylenetetrahydrofolate + H2O + glycine <-> L-serine + (6S)-5,6,7,8-tetrahydrofolate  (intracellular)
   Genes: SBI_01554 or SBI_03616 or SBI_03786 or SBI_04724 or SBI_03614 or MetaCyc_GHKA_1555_MONOMER or MetaCyc_GHKA_3638_MONOMER or MetaCyc_GHKA_3808_MONOMER or MetaCyc_GHKA_4753_MONOMER or MetaCyc_GHKA_5995_MONOMER

24. 10-Formyltetrahydrofolate amidohydrolase (MNXR2317_i), EC 3.5.1.10
   H2O + 10-formyltetrahydrofolate(2-) <-> H(+) + formate + (6S)-5,6,7,8-tetrahydrofolate  (intracellular)
   Genes: SBI_04837 or MetaCyc_GHKA_4866_MONOMER

25. N-Formyl-L-kynurenine amidohydrolase (MNXR2258_i), EC 3.5.1.9
   H(+) + L-kynurenine zwitterion + formate <-> N-formyl-L-kynurenine zwitterion + H2O  (intracellular)
   Genes: SBI_01423

26. N-Formyl-L-methionine amidohydrolase (MNXR7341_i), EC 3.5.1.31
   H2O + N-formyl-L-methioninate <-> formate + L-methionine zwitterion  (intracellular)
   Genes: MetaCyc_GHKA_4028_MONOMER or MetaCyc_GHKA_8975_MONOMER

27. Formate:ferricytochrome-b1 oxidoreductase (MNXR59452_i), EC 1.2.2.1
   H(+) + CO(2) + ferrocytochrome b1 <-> formate + ferricytochrome b1  (intracellular)
   Genes: MetaCyc_GHKA_8059_MONOMER

28. glycine synthase (MNXR2758_i), EC 1.4.4.2, 1.8.1.4, 2.1.2.10
   glycine + (6S)-5,6,7,8-tetrahydrofolate + NAD(+) <-> NADH(2-) + CO(2) + NH4(+) + (6R)-5,10-methylenetetrahydrofolate  (intracellular)
   Genes: SBI_03615 or SBI_03614 or MetaCyc_GHKA_3636_MONOMER

29. meso-tartrate:NAD+ oxidoreductase (MNXR7120_i), EC 1.1.1.93, 1.3.1.7
   H(+) + NADH(2-) + 2-hydroxy-3-oxosuccinate(2-) <-> (2R,3S)-tartrate + NAD(+)  (intracellular)
   Genes: SBI_00637 or SBI_09186 or MetaCyc_GHKA_638_MONOMER

30. R06180 (MNXR16467_i), EC 1.1.1.93
   H(+) + NADH(2-) + 2-hydroxy-3-oxosuccinate(2-) <-> NAD(+) + L-tartrate  (intracellular)
   Genes: SBI_00637 or SBI_09186 or MetaCyc_GHKA_638_MONOMER

31. L-Glutamate:ammonia ligase (ADP-forming) (MNXR32767_i), EC 6.3.1.2
   H(+) + L-glutamine zwitterion + ADP + phosphate <-> NH4(+) + ATP + L-glutamate  (intracellular)
   Genes: SBI_01419 or SBI_02102 or SBI_02556 or SBI_07706 or SBI_07773 or SBI_03951 or MetaCyc_GHKA_1420_MONOMER or MetaCyc_GHKA_2106_MONOMER or MetaCyc_GHKA_2568_MONOMER or MetaCyc_GHKA_7784_MONOMER or MetaCyc_GHKA_7851_MONOMER

32. L-glutamate:ferredoxin oxidoreductase (transaminating) (MNXR35431_i), EC 1.4.7.1
   2 H(+) + 2 reduced ferredoxin + 2-oxoglutarate + L-glutamine zwitterion <-> 2 oxidized ferredoxin + 2 L-glutamate  (intracellular)
   Genes: MetaCyc_GHKA_953_MONOMER or MetaCyc_GHKA_8024_MONOMER or MetaCyc_GHKA_8025_MONOMER

33. glycolate:acceptor 2-oxidoreductase (MNXR56637_i), EC 1.1.99.14
   AH2 + glyoxylate <-> glycolate + an oxidized electron acceptor  (intracellular)
   Genes: MetaCyc_GHKA_6719_MONOMER

34. 2-Phosphoglycolate phosphohydrolase (MNXR4193_i), EC 3.1.3.18
   H2O + 2-phosphonatoglycolate(3-) <-> glycolate + phosphate  (intracellular)
   Genes: SBI_04919 or SBI_05081

35. (R)-Methylmalonyl-CoA CoA-carbonylmutase (MNXR3604_i), EC 5.4.99.2
   succinyl-CoA(5-) <-> (R)-methylmalonyl-CoA(5-)  (intracellular)
   Genes: SBI_00608 or SBI_01774 or SBI_01775 or SBI_03740 or SBI_04700 or SBI_04768

36. Methylmalonyl-CoA epimerase (MNXR3601_i), EC 5.1.99.1
   (R)-methylmalonyl-CoA(5-) <-> (S)-methylmalonyl-CoA(5-)  (intracellular)
   Genes: SBI_03754

37. Propanoyl-CoA:carbon-dioxide ligase (ADP-forming) (MNXR4384_i), EC 6.4.1.3
   H(+) + (S)-methylmalonyl-CoA(5-) + ADP + phosphate <-> ATP + bicarbonate + propionyl-CoA(4-)  (intracellular)
   Genes: SBI_04601 or SBI_04873

38. D-Ribulose 1,5-bisphosphate oxygenase (MNXR13127_i), EC 4.1.1.-, 4.1.1.39
   2 H(+) + 3-phospho-D-glycerate + 2-phosphonatoglycolate(3-) <-> D-ribulose 1,5-bisphosphate(4-) + dioxygen  (intracellular)
   Genes: SBI_00550 or SBI_07555 or SBI_10007

39. hydrogen-peroxide:hydrogen-peroxide oxidoreductase (MNXR1045_i), EC 1.11.1.21, 1.11.1.6
   2 H2O + dioxygen <-> 2 hydrogen peroxide  (intracellular)
   Genes: SBI_02780 or MetaCyc_GHKA_1969_MONOMER

40. (3R)-3-Hydroxybutanoyl-CoA hydro-lyase (MNXR154_i), EC 1.1.1.36, 4.2.1.55
   H2O + crotonoyl-CoA(4-) <-> (R)-3-hydroxybutanoyl-CoA(4-)  (intracellular)

Genes: SBI_03189, MetaCyc_GHKA_3202_MONOMER, SBI_04868, SBI_07003, SBI_00756, SBI_02112, SBI_09084, MetaCyc_GHKA_4897_MONOMER, MetaCyc_GHKA_7072_MONOMER, SBI_04749, MetaCyc_GHKA_3947_MONOMER, MetaCyc_GHKA_6622_MONOMER, SBI_01085, SBI_01735, SBI_02643, SBI_03753, SBI_04550, SBI_07561, SBI_09838, SBI_01419, SBI_02102, SBI_02556, SBI_07706, SBI_07773, SBI_03951, MetaCyc_GHKA_1420_MONOMER, MetaCyc_GHKA_2106_MONOMER, MetaCyc_GHKA_2568_MONOMER, MetaCyc_GHKA_7784_MONOMER, MetaCyc_GHKA_7851_MONOMER, SBI_01819, SBI_02842, MetaCyc_GHKA_1820_MONOMER, MetaCyc_GHKA_2855_MONOMER, SBI_01554, SBI_03616, SBI_03786, SBI_04724, SBI_03614, MetaCyc_GHKA_1555_MONOMER, MetaCyc_GHKA_3638_MONOMER, MetaCyc_GHKA_3808_MONOMER, MetaCyc_GHKA_4753_MONOMER, MetaCyc_GHKA_5995_MONOMER, SBI_00608, SBI_01774, SBI_01775, SBI_03740, SBI_04700, SBI_04768, SBI_03754, SBI_04601, SBI_04873, SBI_01423, SBI_02941, MetaCyc_GHKA_2954_MONOMER, SBI_00740, SBI_09208, MetaCyc_GHKA_741_MONOMER, MetaCyc_GHKA_9290_MONOMER, SBI_00451, SBI_01320, SBI_02925, SBI_07625, SBI_04837, MetaCyc_GHKA_4866_MONOMER, SBI_08434, SBI_02725, SBI_08393, MetaCyc_GHKA_8059_MONOMER, SBI_00741, MetaCyc_GHKA_742_MONOMER, SBI_00742, MetaCyc_GHKA_743_MONOMER, SBI_00637, SBI_09186, MetaCyc_GHKA_638_MONOMER, SBI_04919, SBI_05081, SBI_01373, SBI_02836, SBI_03615, MetaCyc_GHKA_3636_MONOMER, SBI_02780, MetaCyc_GHKA_1969_MONOMER, SBI_00550, SBI_07555, SBI_10007, MetaCyc_GHKA_4028_MONOMER, MetaCyc_GHKA_8975_MONOMER, MetaCyc_GHKA_9859_MONOMER, MetaCyc_GHKA_6719_MONOMER, MetaCyc_GHKA_953_MONOMER, MetaCyc_GHKA_8024_MONOMER, MetaCyc_GHKA_8025_MONOMER